One subsystem of Path2Models BMID000000142666, a genome-scale metabolic model of Helicobacter pylori HUP-B14: 15 reactions and 11 genes.
The model assigns no subsystems; reactions are grouped by the KEGG pathway of their KEGG reaction, so a group may be only a fragment of its pathway. Arrows are two-way because the pipeline did not curate directions.

- H2O + cis-aconitate(3-) <=> isocitrate(3-) in the intracellular. isocitrate hydro-lyase (cis-aconitate-forming) (EC 4.2.1.3), encoded by HPB14_02770. KEGG R01900.
- H2O + cis-aconitate(3-) <=> citrate in the intracellular. citrate hydro-lyase (cis-aconitate-forming) (EC 4.2.1.3, 4.2.1.4), encoded by HPB14_02770. KEGG R01325.
- H2O + acetyl-CoA(4-) + oxaloacetate <=> H(+) + CoA + citrate in the intracellular. acetyl-CoA:oxaloacetate C-acetyltransferase (thioester-hydrolysing) (EC 2.3.3.1, 2.3.3.3, 4.1.3.7), encoded by HPB14_00125. KEGG R00351.
- CoA + acetoacetyl-CoA(4-) <=> 2 acetyl-CoA(4-) in the intracellular. Acetyl-CoA:acetyl-CoA C-acetyltransferase (EC 2.3.1.16, 2.3.1.9), encoded by HPB14_03240. KEGG R00238.
- H(+) + L-glutamine zwitterion + ADP + phosphate <=> NH4(+) + ATP + L-glutamate in the intracellular. L-Glutamate:ammonia ligase (ADP-forming) (EC 6.3.1.2), encoded by HPB14_04020. KEGG R00253.
- formamide + H2O <=> NH4(+) + formate in the intracellular. Formamide amidohydrolase (EC 3.5.1.49), encoded by HPB14_05875. KEGG R00524.
- H2O + 10-formyltetrahydrofolate(2-) <=> H(+) + formate + (6S)-5,6,7,8-tetrahydrofolate in the intracellular. 10-Formyltetrahydrofolate amidohydrolase (EC 3.5.1.10), encoded by HPB14_06875. KEGG R00944.
- (6R)-5,10-methylenetetrahydrofolate + H2O + glycine <=> L-serine + (6S)-5,6,7,8-tetrahydrofolate in the intracellular. 5,10-Methylenetetrahydrofolate:glycine hydroxymethyltransferase (EC 2.1.2.1), encoded by HPB14_00885. KEGG R00945.
- L-serine + glyoxylate <=> glycine + 3-hydroxypyruvate in the intracellular. L-Serine:glyoxylate aminotransferase (EC 2.6.1.45), encoded by HPB14_00885. KEGG R00588.
- pyruvate + glyoxylate <=> 4-hydroxy-2-oxoglutarate(2-) in the intracellular. 4-hydroxy-2-oxoglutarate glyoxylate-lyase (pyruvate-forming) (EC 4.1.1.3, 4.1.2.14, 4.1.3.16), encoded by HPB14_05135. KEGG R00470.
- hydrogen peroxide + glyoxylate <=> glycolate + dioxygen in the intracellular. Glycolate:oxygen 2-oxidoreductase (EC 1.1.3.-, 1.1.3.15), encoded by HPB14_03340. KEGG R00475.
- H(+) + NADPH + glyoxylate <=> glycolate + NADP(+) in the intracellular. glycolate:NADP+ oxidoreductase (EC 1.1.1.26, 1.1.1.79), encoded by HPB14_03340. KEGG R00465.
- H(+) + NADH(2-) + glyoxylate <=> glycolate + NAD(+) in the intracellular. Glycolate:NAD+ oxidoreductase (EC 1.1.1.26, 1.1.1.29, 1.1.1.79), encoded by HPB14_03340. KEGG R00717.
- AH2 + glyoxylate <=> glycolate + an oxidized electron acceptor in the intracellular. glycolate:acceptor 2-oxidoreductase (EC 1.1.99.14), encoded by HPB14_03340. KEGG R00476.
- 2 H2O + dioxygen <=> 2 hydrogen peroxide in the intracellular. hydrogen-peroxide:hydrogen-peroxide oxidoreductase (EC 1.11.1.21, 1.11.1.6), encoded by HPB14_02260 or HPB14_02305. KEGG R00009.

Genes: HPB14_02770, HPB14_00125, HPB14_03240, HPB14_04020, HPB14_00885, HPB14_05135, HPB14_05875, HPB14_06875, HPB14_03340, HPB14_02260, HPB14_02305

Subsystem: Glyoxylate and dicarboxylate metabolism